One subsystem of filtered-Reactions.tbl (DriesClose/Validation-PaRMMoSaHN), a genome-scale metabolic model of an organism or community that the file does not name: 15 reactions and 9 genes.

reaction | equation | compartment | EC | gene rule | PMID
cellobiose glucohydrolase | H2O + CELB -> 2 beta-D-Glucose | cytosol | 3.2.1.21 | EABAIN_01065 or EABAIN_02290 or EABAIN_02920 or EABAIN_04415 or EABAIN_07255 or EABAIN_07515 or EABAIN_07675 or EABAIN_09015 or EABAIN_12540 | -
cellobiose glucohydrolase | H2O + CELB -> 2 D-Glucose | cytosol | 3.2.1.21 | EABAIN_01065 or EABAIN_02290 or EABAIN_02920 or EABAIN_04415 or EABAIN_07255 or EABAIN_07515 or EABAIN_07675 or EABAIN_09015 or EABAIN_12540 | -
beta-glucosidase (methyl-alpha-D-glucoside) | H2O + alpha-Methyl-D-glucoside <-> D-Glucose + Methanol | cytosol | 3.2.1.21 | EABAIN_01065 or EABAIN_02290 or EABAIN_02920 or EABAIN_04415 or EABAIN_07255 or EABAIN_07515 or EABAIN_07675 or EABAIN_09015 or EABAIN_12540 | -
beta-glucosidase | H2O + beta-Methylglucoside <-> D-Glucose + Methanol | cytosol | 3.2.1.21 | EABAIN_01065 or EABAIN_02290 or EABAIN_02920 or EABAIN_04415 or EABAIN_07255 or EABAIN_07515 or EABAIN_07675 or EABAIN_09015 or EABAIN_12540 | -
beta-D-Glucosyl-2-coumarinate glucohydrolase | H2O + beta-D-Glucosyl-2-coumarinate -> D-Glucose + 2-Coumarinate | cytosol | 3.2.1.21 | EABAIN_01065 or EABAIN_02290 or EABAIN_02920 or EABAIN_04415 or EABAIN_07255 or EABAIN_07515 or EABAIN_07675 or EABAIN_09015 or EABAIN_12540 | -
D-Glucoside glucohydrolase | H2O + D-Glucoside -> D-Glucose + ROH | cytosol | 3.2.1.21 | EABAIN_01065 or EABAIN_02290 or EABAIN_02920 or EABAIN_04415 or EABAIN_07255 or EABAIN_07515 or EABAIN_07675 or EABAIN_09015 or EABAIN_12540 | -
Cyanoglycoside glucohydrolase | H2O + Cyanoglycoside -> D-Glucose + Cyanohydrin | cytosol | 3.2.1.21 | EABAIN_01065 or EABAIN_02290 or EABAIN_02920 or EABAIN_04415 or EABAIN_07255 or EABAIN_07515 or EABAIN_07675 or EABAIN_09015 or EABAIN_12540 | -
cellobiose glucohydrolase | H2O + beta-Cellobiose -> 2 beta-D-Glucose | cytosol | 3.2.1.21 | EABAIN_01065 or EABAIN_02290 or EABAIN_02920 or EABAIN_04415 or EABAIN_07255 or EABAIN_07515 or EABAIN_07675 or EABAIN_09015 or EABAIN_12540 | -
cellobiose glucohydrolase | H2O + alpha-Cellobiose -> 2 ALPHA-D-GLUCOSE | cytosol | 3.2.1.21 | EABAIN_01065 or EABAIN_02290 or EABAIN_02920 or EABAIN_04415 or EABAIN_07255 or EABAIN_07515 or EABAIN_07675 or EABAIN_09015 or EABAIN_12540 | -
Cyanoglycoside glucohydrolase | H2O + Cyanoglycoside -> beta-D-Glucose + Cyanohydrin | cytosol | 3.2.1.21 | EABAIN_01065 or EABAIN_02290 or EABAIN_02920 or EABAIN_04415 or EABAIN_07255 or EABAIN_07515 or EABAIN_07675 or EABAIN_09015 or EABAIN_12540 | -
Cyanoglycoside glucohydrolase | H2O + Cyanoglycoside -> Cyanohydrin + ALPHA-D-GLUCOSE | cytosol | 3.2.1.21 | EABAIN_01065 or EABAIN_02290 or EABAIN_02920 or EABAIN_04415 or EABAIN_07255 or EABAIN_07515 or EABAIN_07675 or EABAIN_09015 or EABAIN_12540 | -
beta-D-Glucosyl-2-coumarinate glucohydrolase | H2O + beta-D-Glucosyl-2-coumarinate -> beta-D-Glucose + 2-Coumarinate | cytosol | 3.2.1.21 | EABAIN_01065 or EABAIN_02290 or EABAIN_02920 or EABAIN_04415 or EABAIN_07255 or EABAIN_07515 or EABAIN_07675 or EABAIN_09015 or EABAIN_12540 | -
beta-D-Glucosyl-2-coumarinate glucohydrolase | H2O + beta-D-Glucosyl-2-coumarinate -> 2-Coumarinate + ALPHA-D-GLUCOSE | cytosol | 3.2.1.21 | EABAIN_01065 or EABAIN_02290 or EABAIN_02920 or EABAIN_04415 or EABAIN_07255 or EABAIN_07515 or EABAIN_07675 or EABAIN_09015 or EABAIN_12540 | -
1,4-beta-D-Glucan glucohydrolase | H2O + Cellulose -> beta-D-Glucose | cytosol | 3.2.1.21 | EABAIN_01065 or EABAIN_02290 or EABAIN_02920 or EABAIN_04415 or EABAIN_07255 or EABAIN_07515 or EABAIN_07675 or EABAIN_09015 or EABAIN_12540 | -
Extracellular cellulose degradation | 499 H2O + Cellulose-e0 -> 500 D-Glucose | extracellular space | 3.2.1.21 | EABAIN_01065 or EABAIN_02290 or EABAIN_02920 or EABAIN_04415 or EABAIN_07255 or EABAIN_07515 or EABAIN_07675 or EABAIN_09015 or EABAIN_12540 | -

Genes: EABAIN_01065, EABAIN_02290, EABAIN_02920, EABAIN_04415, EABAIN_07255, EABAIN_07515, EABAIN_07675, EABAIN_09015, EABAIN_12540

Subsystem: linustatin bioactivation